Arachidonic acid metabolism in Saprospira grandis (strain Lewin)
Subsystem of Path2Models BMID000000140803, a genome-scale metabolic model of Saprospira grandis (strain Lewin). It holds 3 reactions and 3 genes.
The model assigns no subsystems; reactions are grouped by the KEGG pathway of their KEGG reaction, so a group may be only a fragment of its pathway. Arrows are two-way because the pipeline did not curate directions.

- 15(S)-HPETE(1-) + 2 glutathione <-> glutathione disulfide(2-) + H2O + 15(S)-HETE(1-) in the intracellular. Glutathione: 15-HPETE oxidoreductase (EC 1.11.1.9), encoded by SGRA_3935.
- 2 glutathione + 5(S)-HPTE <-> glutathione disulfide(2-) + H2O + 5-hydroxy-6E,8Z,11Z,14Z-icosatetraenoate in the intracellular. Glutathione: 5-HPETE oxidoreductase (EC 1.11.1.9), encoded by SGRA_3935.
- H(+) + an L-amino acid + leukotriene C4 <-> 5-L-glutamyl amino acid + leukotriene D4 in the intracellular. (5-Glutamyl)-peptide:amino-acid 5-glutamyltransferase (EC 2.3.2.2), encoded by SGRA_1560 or SGRA_4052.